Oxidative Phosphorylation in Desulfohalobium retbaense DSM 5692
Subsystem of KBase model GCF_000024325.1, a genome-scale metabolic model of Desulfohalobium retbaense DSM 5692. It holds 13 reactions and 16 genes.
The model file names no subsystems; reactions are grouped by the subsystem or pathway that their identifiers have in BiGG, VMH, KEGG or MetaCyc, so a group may be only a fragment of its pathway.

- 2 H+ [cytosol] + H2 [cytosol] + Ubiquinone-8 [cytosol] => 2 H+ [extracellular space] + Ubiquinol-8 [cytosol]. hydrogenase (ubiquinone-8: 2 protons) (EC 1.18.99.1), encoded by DRET_RS00690.
- FADH2 + Ubiquinone-8 => FAD + H+ + Ubiquinol-8 in the cytosol. succinate dehyrdogenase, encoded by DRET_RS05345 and DRET_RS05350.
- Formate [cytosol] + 3 H+ [cytosol] + Ubiquinone-8 [cytosol] => CO2 [cytosol] + 2 H+ [extracellular space] + Ubiquinol-8 [cytosol]. formate dehydrogenase (quinone-8: 2 protons) (EC 1.2.2.1), encoded by DRET_RS04515 and DRET_RS01125 and DRET_RS01130.
- 2 H+ [cytosol] + Nitrate [cytosol] + Ubiquinol-8 [cytosol] => H2O [cytosol] + 2 H+ [extracellular space] + Nitrite [cytosol] + Ubiquinone-8 [cytosol]. Nitrate reductase (Ubiquinol-8) (EC 1.7.99.4), encoded by DRET_RS12190 or DRET_RS06385.
- 2 H+ [cytosol] + Nitrate [cytosol] + Menaquinol 8 [cytosol] <=> H2O [cytosol] + 2 H+ [extracellular space] + Nitrite [cytosol] + Menaquinone 8 [cytosol]. Nitrate reductase (Menaquinol-8), encoded by DRET_RS07475 or DRET_RS12190.
- H+ + (CH3)3NO + Menaquinol 8 <=> H2O + (CH3)3N + Menaquinone 8 in the cytosol. Trimethylamine N-oxide reductase (menaquinol 8), encoded by DRET_RS06140 and DRET_RS06135 and DRET_RS06145.
- H+ + (CH3)3NO + 2-Demethylmenaquinol 8 <=> H2O + (CH3)3N + 2-Demethylmenaquinone 8 in the cytosol. Trimethylamine N-oxide reductase (demethylmenaquinol 8), encoded by DRET_RS06140 and DRET_RS06135 and DRET_RS06145.
- NADH + H+ + 2-Demethylmenaquinone 8 => NAD + 2-Demethylmenaquinol 8 in the cytosol. quinone reductase (EC 1.6.5.2, 1.6.5.3), encoded by DRET_RS11285.
- DMSO + 2-Demethylmenaquinol 8 <=> H2O + Methyl sulfide + 2-Demethylmenaquinone 8 in the cytosol. Dimethyl sulfoxide reductase (Demethylmenaquinol 8), encoded by DRET_RS06140 and DRET_RS06135 and DRET_RS06145.
- DMSO + Menaquinol 8 <=> H2O + Methyl sulfide + Menaquinone 8 in the cytosol. Dimethyl sulfoxide reductase (Menaquinol 8), encoded by DRET_RS06140 and DRET_RS06135 and DRET_RS06145.
- NADH + H+ + Menaquinone 8 => NAD + Menaquinol 8 in the cytosol. NADH dehydrogenase (menaquinone-8 & 0 protons) (EC 1.6.5.3), encoded by DRET_RS11285.
- 0.5 O2 [cytosol] + 2 H+ [cytosol] + Menaquinol 8 [cytosol] => H2O [cytosol] + 2 H+ [extracellular space] + Menaquinone 8 [cytosol]. cytochrome oxidase bd (menaquinol-8: 2 protons), encoded by DRET_RS00690 or DRET_RS00685.
- Glycerol-3-phosphate + Menaquinone 8 => Glycerone-phosphate + Menaquinol 8 in the cytosol. glycerol-3-phosphate dehydrogenase (menaquinone-8) (EC 1.1.99.5), encoded by DRET_RS10515 and DRET_RS10510.

Genes: DRET_RS00690, DRET_RS05345, DRET_RS05350, DRET_RS06140, DRET_RS06135, DRET_RS06145, DRET_RS11285, DRET_RS04515, DRET_RS01125, DRET_RS01130, DRET_RS10515, DRET_RS10510, DRET_RS07475, DRET_RS12190, DRET_RS06385, DRET_RS00685